One subsystem of blankName (saracardoso/Metabolic_Models), a genome-scale metabolic model of Homo sapiens: 21 reactions and 24 genes.

reaction | equation | compartment | EC | gene rule | PMID
MAR03480 | AMP + phytanoyl-CoA + PPi <=> ATP + CoA + phytanic acid | cytosol | 6.2.1.24 | SLC27A2 | 11356164, 11356164
MAR03482 | AMP + phytanoyl-CoA + PPi => ATP + CoA + phytanic acid | peroxisome | 6.2.1.24 | SLC27A2 | 11356164, 11356164, 10198260 Closed in the default model.
MAR03484 | AKG + O2 + phytanoyl-CoA => 2-hydroxyphytanoyl-CoA + CO2 + succinate | peroxisome | 1.14.11.18 | PHYH | 8954107, 8954107, 16186124, 11555634
MAR03486 | 2-hydroxyphytanoyl-CoA => 2(S)-pristanal + formyl-CoA | peroxisome | 4.1.-.- | HACL1 or KRTAP11-1 | 10468558, 10468558, 9166898 Closed in the default model.
MAR03488 | 2(S)-pristanal + H2O + NAD+ => (2R,6S,10S)-pristanate + 2 H+ + NADH | peroxisome | 1.14.11.18 | PHYH | 9662422, 9662422, 11356164, 11356164 Closed in the default model.
MAR03489 | (2R,6S,10S)-pristanate + ATP + CoA => (2S)-pristanoyl-CoA + AMP + PPi | peroxisome | 6.2.1.3 | ACSL4 or ACSBG1 or ACOT2 or ACSL3 or ACSBG2 or SLC27A2 or ACSL1 or ACSL6 or ACOT4 or ACSL5 or MEIKIN | 11356164, 11356164 Closed in the default model.
MAR03498 | (2S)-pristanoyl-CoA + O2 => H2O2 + trans-2,3-dehydropristanoyl-CoA | peroxisome | 1.3.3.6 | ACOX3 or ACOX1 | 11356164, 9271077, 11356164, 8387517, 8943006, 15599942
MAR03501 | H2O + trans-2,3-dehydropristanoyl-CoA => 3-hydroxypristanoyl-CoA | peroxisome | 4.2.1.17 | HADHA and EHHADH and ECI1 and ECI2 | 11060359, 16385454, 8902629, 9089413
MAR03503 | 3-hydroxypristanoyl-CoA + NAD+ => 3-ketopristanoyl-CoA + H+ + NADH | peroxisome | 1.1.1.35, 1.1.1.211 | ACAA1 and EHHADH and HSD17B4 | 11060359, 16385454, 8902629, 9089413
MAR03505 | 3-ketopristanoyl-CoA + CoA => 4,8,12-trimethyltridecanoyl-CoA + propanoyl-CoA | peroxisome | 2.3.1.154 | ACAA1 and MYO5B | 10706581, 16685654
MAR03506 | 4,8,12-trimethyltridecanoyl-CoA + O2 => (4R,8R,12R)-trimethyl-(2E)-tridecenoyl-CoA + H2O2 | peroxisome | 1.3.3.6 | ACOX3 or ACOX1 | 11356164, 9271077, 11356164, 9271077, 9469587
MAR03508 | (4R,8R,12R)-trimethyl-(2E)-tridecenoyl-CoA + H2O => 3(R)-hydroxy-(4R,8R,12R)-trimethyl-tridecanoyl-CoA | peroxisome | 4.2.1.17 | HADHA and EHHADH and ECI1 and ECI2 | 11060359, 11060359
MAR03509 | 3(R)-hydroxy-(4R,8R,12R)-trimethyl-tridecanoyl-CoA + NAD+ => 3-oxo-(4R,8R,12R)-trimethyl-tridecanoyl-CoA + H+ + NADH | peroxisome | 1.1.1.35, 1.1.1.211 | ACAA1 and EHHADH and HSD17B4 | 11060359, 11060359
MAR03510 | 3-oxo-(4R,8R,12R)-trimethyl-tridecanoyl-CoA + CoA => (2R,6R,10R)-trimethyl-hendecanoyl-CoA + acetyl-CoA | peroxisome | 2.3.1.16 | ACAA1 and MYO5B | 11060359, 11060359
MAR03511 | (2R,6R,10R)-trimethyl-hendecanoyl-CoA => (2S,6R,10R)-trimethyl-hendecanoyl-CoA | peroxisome | 5.1.99.4 | AMACR | 11060359, 11060359
MAR03512 | (2S,6R,10R)-trimethyl-hendecanoyl-CoA + O2 => (2S,6R,10R)-trimethyl-(2E)-hendecenoyl-CoA + H2O2 | peroxisome | 1.3.3.6 | ACOX3 or ACOX1 | 11356164, 9271077, 11356164, 9271077
MAR03513 | (2S,6R,10R)-trimethyl-(2E)-hendecenoyl-CoA + H2O => 3(R)-hydroxy-(2S,6R,10)-trimethyl-hendecanoyl-CoA | peroxisome | 4.2.1.17 | HADHA and EHHADH and ECI1 and ECI2 | 11060359, 11060359
MAR03514 | 3(R)-hydroxy-(2S,6R,10)-trimethyl-hendecanoyl-CoA + NAD+ => 3-oxo-(2S,6R,10R)-trimethyl-hendecanoyl-CoA + H+ + NADH | peroxisome | 1.1.1.35, 1.1.1.211 | ACAA1 and EHHADH and HSD17B4 | 11060359, 11060359
MAR03515 | 3-oxo-(2S,6R,10R)-trimethyl-hendecanoyl-CoA + CoA => 4(R),8-dimethyl-nonanoyl-CoA + propanoyl-CoA | peroxisome | 2.3.1.154 | ACAA1 and MYO5B | 11060359, 11060359
MAR03491 | (2R)-pristanoyl-CoA => (2S)-pristanoyl-CoA | peroxisome | 5.1.99.4 | AMACR | 11060344, 11060359, 7649182 Closed in the default model.
MAR03493 | (2R)-pristanoyl-CoA + AMP + PPi => ATP + CoA + pristanic acid | peroxisome | 6.2.1.- | SLC27A2 | 11356164, 11356164, 10198260 Closed in the default model.

Genes: SLC27A2, PHYH, HACL1, KRTAP11-1, ACSL4, ACSBG1, ACOT2, ACSL3, ACSBG2, ACSL1, ACSL6, ACOT4, ACSL5, MEIKIN, AMACR, ACOX3, ACOX1, HADHA, EHHADH, ECI1, ECI2, ACAA1, HSD17B4, MYO5B

Subsystem: Beta oxidation of phytanic acid (peroxisomal)